SGB_006 (petemeng/metagenomics-best-practices): sucrose biosynthesis III
Organism: an organism or community that the file does not name
4 reactions and 1 gene.

1. D-glucose-6-phosphate aldose-ketose-isomerase (rxn00558_c0), EC 5.3.1.9
   D-glucose-6-phosphate <-> D-fructose-6-phosphate  (cytosol)
   Genes: SGB_006__k141_396_6

2. beta-D-Glucose 6-phosphate ketol-isomerase (rxn02380_c0), EC 5.3.1.9
   beta-D-Glucose 6-phosphate <-> D-fructose-6-phosphate  (cytosol)
   Genes: SGB_006__k141_396_6

3. alpha-D-Glucose 6-phosphate ketol-isomerase (rxn01977_c0), EC 5.3.1.9
   D-glucose-6-phosphate <-> beta-D-Glucose 6-phosphate  (cytosol)
   Genes: SGB_006__k141_396_6

4. alpha-D-Glucose 6-phosphate ketol-isomerase (rxn15364_c0), EC 5.3.1.9
   6-O-phosphonato-alpha-D-glucopyranose <-> 6-O-phosphonato-beta-D-fructofuranose  (cytosol)
   Genes: SGB_006__k141_396_6